# Metabolic pathways - Enterobacter soli (part 1 of 10)
KEGG pathway eas01100
Organism: Enterobacter soli (Prokaryotes > Bacteria > Enterobacteria > Enterobacter)
Derived from the reference map by orthology, which does not show that the pathway is active here.
Class: Pathway map

[Fatty acid biosynthesis, elongation (module M00083, complete in this genome)]
(1) Acetyl-[acyl-carrier protein] + Malonyl-[acyl-carrier protein] <=> Acetoacetyl-[acp]. Acetyl-[acyl-carrier protein] + Malonyl-[acyl-carrier protein] <=> Acetoacetyl-[acp] + CO2 + Acyl-carrier protein (R04355, EC 2.3.1.179, 2.3.1.41). Catalysed by 3-oxoacyl-[acyl-carrier-protein] synthase I: Entas_3044; 3-oxoacyl-[acyl-carrier-protein] synthase II: Entas_1628.
(2) Acetoacetyl-[acp] <=> (3R)-3-Hydroxybutanoyl-[acyl-carrier protein]. (3R)-3-Hydroxybutanoyl-[acyl-carrier protein] + NADP+ <=> Acetoacetyl-[acp] + NADPH + H+ (R04533, EC 1.1.1.100). Catalysed by 3-oxoacyl-[acyl-carrier protein] reductase: Entas_1103, Entas_1333, Entas_1626, Entas_2477.
(3) (3R)-3-Hydroxybutanoyl-[acyl-carrier protein] <=> But-2-enoyl-[acyl-carrier protein]. (3R)-3-Hydroxybutanoyl-[acyl-carrier protein] <=> But-2-enoyl-[acyl-carrier protein] + H2O (R04428, EC 4.2.1.59). Catalysed by 3-hydroxyacyl-[acyl-carrier protein] dehydratase / trans-2-decenoyl-[acyl-carrier protein] isomerase: Entas_1459; 3-hydroxyacyl-[acyl-carrier-protein] dehydratase: Entas_0777.
(4) But-2-enoyl-[acyl-carrier protein] <=> Butyryl-[acp]. Butyryl-[acp] + NAD+ <=> But-2-enoyl-[acyl-carrier protein] + NADH + H+ (R04429, EC 1.3.1.9). Catalysed by enoyl-[acyl-carrier protein] reductase I: Entas_2349. Alternatively: Butyryl-[acp] + NADP+ <=> But-2-enoyl-[acyl-carrier protein] + NADPH + H+ (R04430, EC 1.3.1.10). Catalysed by enoyl-[acyl-carrier protein] reductase I: Entas_2349.
(5) Butyryl-[acp] + Malonyl-[acyl-carrier protein] <=> 3-Oxohexanoyl-[acp]. Butyryl-[acp] + Malonyl-[acyl-carrier protein] <=> 3-Oxohexanoyl-[acp] + CO2 + Acyl-carrier protein (R04952, EC 2.3.1.179, 2.3.1.41). Catalysed by 3-oxoacyl-[acyl-carrier-protein] synthase I: Entas_3044; 3-oxoacyl-[acyl-carrier-protein] synthase II: Entas_1628.
(6) 3-Oxohexanoyl-[acp] <=> (3R)-3-Hydroxyhexanoyl-[acyl-carrier protein]. (3R)-3-Hydroxyhexanoyl-[acyl-carrier protein] + NADP+ <=> 3-Oxohexanoyl-[acp] + NADPH + H+ (R04953, EC 1.1.1.100). Catalysed by 3-oxoacyl-[acyl-carrier protein] reductase: Entas_1103, Entas_1333, Entas_1626, Entas_2477.
(7) (3R)-3-Hydroxyhexanoyl-[acyl-carrier protein] <=> trans-Hex-2-enoyl-[acp]. (3R)-3-Hydroxyhexanoyl-[acyl-carrier protein] <=> trans-Hex-2-enoyl-[acp] + H2O (R04954, EC 4.2.1.59). Catalysed by 3-hydroxyacyl-[acyl-carrier protein] dehydratase / trans-2-decenoyl-[acyl-carrier protein] isomerase: Entas_1459; 3-hydroxyacyl-[acyl-carrier-protein] dehydratase: Entas_0777.
(8) trans-Hex-2-enoyl-[acp] <=> Hexanoyl-[acp]. Hexanoyl-[acp] + NAD+ <=> trans-Hex-2-enoyl-[acp] + NADH + H+ (R04955, EC 1.3.1.9). Catalysed by enoyl-[acyl-carrier protein] reductase I: Entas_2349. Alternatively: Hexanoyl-[acp] + NADP+ <=> trans-Hex-2-enoyl-[acp] + NADPH + H+ (R04956, EC 1.3.1.10). Catalysed by enoyl-[acyl-carrier protein] reductase I: Entas_2349.
(9) Hexanoyl-[acp] + Malonyl-[acyl-carrier protein] <=> 3-Oxooctanoyl-[acp]. Hexanoyl-[acp] + Malonyl-[acyl-carrier protein] <=> 3-Oxooctanoyl-[acp] + CO2 + Acyl-carrier protein (R04957, EC 2.3.1.179, 2.3.1.41). Catalysed by 3-oxoacyl-[acyl-carrier-protein] synthase I: Entas_3044; 3-oxoacyl-[acyl-carrier-protein] synthase II: Entas_1628.
(10) 3-Oxooctanoyl-[acp] <=> (3R)-3-Hydroxyoctanoyl-[acyl-carrier protein]. (3R)-3-Hydroxyoctanoyl-[acyl-carrier protein] + NADP+ <=> 3-Oxooctanoyl-[acp] + NADPH + H+ (R04536, EC 1.1.1.100). Catalysed by 3-oxoacyl-[acyl-carrier protein] reductase: Entas_1103, Entas_1333, Entas_1626, Entas_2477.
(11) (3R)-3-Hydroxyoctanoyl-[acyl-carrier protein] <=> trans-Oct-2-enoyl-[acp]. (3R)-3-Hydroxyoctanoyl-[acyl-carrier protein] <=> trans-Oct-2-enoyl-[acp] + H2O (R04537, EC 4.2.1.59). Catalysed by 3-hydroxyacyl-[acyl-carrier protein] dehydratase / trans-2-decenoyl-[acyl-carrier protein] isomerase: Entas_1459; 3-hydroxyacyl-[acyl-carrier-protein] dehydratase: Entas_0777.
(12) trans-Oct-2-enoyl-[acp] <=> Octanoyl-[acp]. Octanoyl-[acp] + NAD+ <=> trans-Oct-2-enoyl-[acp] + NADH + H+ (R04958, EC 1.3.1.9). Catalysed by enoyl-[acyl-carrier protein] reductase I: Entas_2349. Alternatively: Octanoyl-[acp] + NADP+ <=> trans-Oct-2-enoyl-[acp] + NADPH + H+ (R04959, EC 1.3.1.10). Catalysed by enoyl-[acyl-carrier protein] reductase I: Entas_2349.
(13) Octanoyl-[acp] + Malonyl-[acyl-carrier protein] <=> 3-Oxodecanoyl-[acp]. Octanoyl-[acp] + Malonyl-[acyl-carrier protein] <=> 3-Oxodecanoyl-[acp] + CO2 + Acyl-carrier protein (R04960, EC 2.3.1.179, 2.3.1.41). Catalysed by 3-oxoacyl-[acyl-carrier-protein] synthase I: Entas_3044; 3-oxoacyl-[acyl-carrier-protein] synthase II: Entas_1628.
(14) 3-Oxodecanoyl-[acp] <=> (3R)-3-Hydroxydecanoyl-[acyl-carrier protein]. (3R)-3-Hydroxydecanoyl-[acyl-carrier protein] + NADP+ <=> 3-Oxodecanoyl-[acp] + NADPH (R04534, EC 1.1.1.100). Catalysed by 3-oxoacyl-[acyl-carrier protein] reductase: Entas_1103, Entas_1333, Entas_1626, Entas_2477.
(15) (3R)-3-Hydroxydecanoyl-[acyl-carrier protein] <=> trans-Dec-2-enoyl-[acp]. (3R)-3-Hydroxydecanoyl-[acyl-carrier protein] <=> trans-Dec-2-enoyl-[acp] + H2O (R04535, EC 4.2.1.59). Catalysed by 3-hydroxyacyl-[acyl-carrier protein] dehydratase / trans-2-decenoyl-[acyl-carrier protein] isomerase: Entas_1459; 3-hydroxyacyl-[acyl-carrier-protein] dehydratase: Entas_0777.
(16) trans-Dec-2-enoyl-[acp] <=> Decanoyl-[acp]. Decanoyl-[acp] + NAD+ <=> trans-Dec-2-enoyl-[acp] + NADH + H+ (R04961, EC 1.3.1.9). Catalysed by enoyl-[acyl-carrier protein] reductase I: Entas_2349. Alternatively: Decanoyl-[acp] + NADP+ <=> trans-Dec-2-enoyl-[acp] + NADPH + H+ (R04962, EC 1.3.1.10). Catalysed by enoyl-[acyl-carrier protein] reductase I: Entas_2349.
(17) Decanoyl-[acp] + Malonyl-[acyl-carrier protein] <=> 3-Oxododecanoyl-[acp]. Decanoyl-[acp] + Malonyl-[acyl-carrier protein] <=> 3-Oxododecanoyl-[acp] + CO2 + Acyl-carrier protein (R04963, EC 2.3.1.179, 2.3.1.41). Catalysed by 3-oxoacyl-[acyl-carrier-protein] synthase I: Entas_3044; 3-oxoacyl-[acyl-carrier-protein] synthase II: Entas_1628.
(18) 3-Oxododecanoyl-[acp] <=> (3R)-3-Hydroxydodecanoyl-[acyl-carrier protein]. (3R)-3-Hydroxydodecanoyl-[acyl-carrier protein] + NADP+ <=> 3-Oxododecanoyl-[acp] + NADPH + H+ (R04964, EC 1.1.1.100). Catalysed by 3-oxoacyl-[acyl-carrier protein] reductase: Entas_1103, Entas_1333, Entas_1626, Entas_2477.
(19) (3R)-3-Hydroxydodecanoyl-[acyl-carrier protein] <=> trans-Dodec-2-enoyl-[acp]. (3R)-3-Hydroxydodecanoyl-[acyl-carrier protein] <=> trans-Dodec-2-enoyl-[acp] + H2O (R04965, EC 4.2.1.59). Catalysed by 3-hydroxyacyl-[acyl-carrier protein] dehydratase / trans-2-decenoyl-[acyl-carrier protein] isomerase: Entas_1459; 3-hydroxyacyl-[acyl-carrier-protein] dehydratase: Entas_0777.
(20) trans-Dodec-2-enoyl-[acp] <=> Dodecanoyl-[acyl-carrier protein]. Dodecanoyl-[acyl-carrier protein] + NAD+ <=> trans-Dodec-2-enoyl-[acp] + NADH + H+ (R04724, EC 1.3.1.9). Catalysed by enoyl-[acyl-carrier protein] reductase I: Entas_2349. Alternatively: Dodecanoyl-[acyl-carrier protein] + NADP+ <=> trans-Dodec-2-enoyl-[acp] + NADPH + H+ (R04725, EC 1.3.1.10). Catalysed by enoyl-[acyl-carrier protein] reductase I: Entas_2349.
(21) Dodecanoyl-[acyl-carrier protein] + Malonyl-[acyl-carrier protein] <=> 3-Oxotetradecanoyl-[acp]. Dodecanoyl-[acyl-carrier protein] + Malonyl-[acyl-carrier protein] <=> 3-Oxotetradecanoyl-[acp] + CO2 + Acyl-carrier protein (R04726, EC 2.3.1.179, 2.3.1.41). Catalysed by 3-oxoacyl-[acyl-carrier-protein] synthase I: Entas_3044; 3-oxoacyl-[acyl-carrier-protein] synthase II: Entas_1628.
(22) 3-Oxotetradecanoyl-[acp] <=> (3R)-3-Hydroxytetradecanoyl-[acyl-carrier protein]. (3R)-3-Hydroxytetradecanoyl-[acyl-carrier protein] + NADP+ <=> 3-Oxotetradecanoyl-[acp] + NADPH + H+ (R04566, EC 1.1.1.100). Catalysed by 3-oxoacyl-[acyl-carrier protein] reductase: Entas_1103, Entas_1333, Entas_1626, Entas_2477.
(23) (3R)-3-Hydroxytetradecanoyl-[acyl-carrier protein] <=> trans-Tetradec-2-enoyl-[acp]. (3R)-3-Hydroxytetradecanoyl-[acyl-carrier protein] <=> trans-Tetradec-2-enoyl-[acp] + H2O (R04568, EC 4.2.1.59). Catalysed by 3-hydroxyacyl-[acyl-carrier protein] dehydratase / trans-2-decenoyl-[acyl-carrier protein] isomerase: Entas_1459; 3-hydroxyacyl-[acyl-carrier-protein] dehydratase: Entas_0777.
(24) trans-Tetradec-2-enoyl-[acp] <=> Tetradecanoyl-[acp]. Tetradecanoyl-[acp] + NAD+ <=> trans-Tetradec-2-enoyl-[acp] + NADH + H+ (R04966, EC 1.3.1.9). Catalysed by enoyl-[acyl-carrier protein] reductase I: Entas_2349. Alternatively: Tetradecanoyl-[acp] + NADP+ <=> trans-Tetradec-2-enoyl-[acp] + NADPH + H+ (R04967, EC 1.3.1.10). Catalysed by enoyl-[acyl-carrier protein] reductase I: Entas_2349.
(25) Tetradecanoyl-[acp] + Malonyl-[acyl-carrier protein] <=> 3-Oxohexadecanoyl-[acp]. Tetradecanoyl-[acp] + Malonyl-[acyl-carrier protein] <=> 3-Oxohexadecanoyl-[acp] + CO2 + Acyl-carrier protein (R04968, EC 2.3.1.179, 2.3.1.41). Catalysed by 3-oxoacyl-[acyl-carrier-protein] synthase I: Entas_3044; 3-oxoacyl-[acyl-carrier-protein] synthase II: Entas_1628.
(26) 3-Oxohexadecanoyl-[acp] <=> (3R)-3-Hydroxypalmitoyl-[acyl-carrier protein]. (3R)-3-Hydroxypalmitoyl-[acyl-carrier protein] + NADP+ <=> 3-Oxohexadecanoyl-[acp] + NADPH + H+ (R04543, EC 1.1.1.100). Catalysed by 3-oxoacyl-[acyl-carrier protein] reductase: Entas_1103, Entas_1333, Entas_1626, Entas_2477.
(27) (3R)-3-Hydroxypalmitoyl-[acyl-carrier protein] <=> trans-Hexadec-2-enoyl-[acp]. (3R)-3-Hydroxypalmitoyl-[acyl-carrier protein] <=> trans-Hexadec-2-enoyl-[acp] + H2O (R04544, EC 4.2.1.59). Catalysed by 3-hydroxyacyl-[acyl-carrier protein] dehydratase / trans-2-decenoyl-[acyl-carrier protein] isomerase: Entas_1459; 3-hydroxyacyl-[acyl-carrier-protein] dehydratase: Entas_0777.
(28) trans-Hexadec-2-enoyl-[acp] <=> Hexadecanoyl-[acp]. Hexadecanoyl-[acp] + NAD+ <=> trans-Hexadec-2-enoyl-[acp] + NADH + H+ (R04969, EC 1.3.1.9). Catalysed by enoyl-[acyl-carrier protein] reductase I: Entas_2349. Alternatively: Hexadecanoyl-[acp] + NADP+ <=> trans-Hexadec-2-enoyl-[acp] + NADPH + H+ (R04970, EC 1.3.1.10). Catalysed by enoyl-[acyl-carrier protein] reductase I: Entas_2349.

[beta-Oxidation (module M00087, complete in this genome)]
(1) Palmitoyl-CoA <=> trans-Hexadec-2-enoyl-CoA. Palmitoyl-CoA + FAD <=> trans-Hexadec-2-enoyl-CoA + FADH2 (R01279, EC 1.3.99.-). Catalysed by acyl-CoA dehydrogenase: Entas_0816.
(2) trans-Hexadec-2-enoyl-CoA <=> (S)-3-Hydroxyhexadecanoyl-CoA. (S)-3-Hydroxyhexadecanoyl-CoA <=> trans-Hexadec-2-enoyl-CoA + H2O (R04738, EC 4.2.1.17). Catalysed by enoyl-CoA hydratase: Entas_2031; 3-hydroxyacyl-CoA dehydrogenase / enoyl-CoA hydratase / 3-hydroxybutyryl-CoA epimerase: Entas_3054; 3-hydroxyacyl-CoA dehydrogenase / enoyl-CoA hydratase / 3-hydroxybutyryl-CoA epimerase / enoyl-CoA isomerase: Entas_4232.
(3) (S)-3-Hydroxyhexadecanoyl-CoA <=> 3-Oxopalmitoyl-CoA. (S)-3-Hydroxyhexadecanoyl-CoA + NAD+ <=> 3-Oxopalmitoyl-CoA + NADH + H+ (R04737, EC 1.1.1.35). Catalysed by 3-hydroxyacyl-CoA dehydrogenase / enoyl-CoA hydratase / 3-hydroxybutyryl-CoA epimerase: Entas_3054; 3-hydroxyacyl-CoA dehydrogenase / enoyl-CoA hydratase / 3-hydroxybutyryl-CoA epimerase / enoyl-CoA isomerase: Entas_4232.
(4) 3-Oxopalmitoyl-CoA <=> Tetradecanoyl-CoA + Acetyl-CoA. Tetradecanoyl-CoA + Acetyl-CoA <=> CoA + 3-Oxopalmitoyl-CoA (R03991, EC 2.3.1.16). Catalysed by acetyl-CoA acyltransferase: Entas_3055, Entas_4233.
(5) Tetradecanoyl-CoA <=> trans-Tetradec-2-enoyl-CoA. Tetradecanoyl-CoA + FAD <=> trans-Tetradec-2-enoyl-CoA + FADH2 (R03990, EC 1.3.99.-). Catalysed by acyl-CoA dehydrogenase: Entas_0816.
(6) trans-Tetradec-2-enoyl-CoA <=> (S)-3-Hydroxytetradecanoyl-CoA. (S)-3-Hydroxytetradecanoyl-CoA <=> trans-Tetradec-2-enoyl-CoA + H2O (R04740, EC 4.2.1.17). Catalysed by enoyl-CoA hydratase: Entas_2031; 3-hydroxyacyl-CoA dehydrogenase / enoyl-CoA hydratase / 3-hydroxybutyryl-CoA epimerase: Entas_3054; 3-hydroxyacyl-CoA dehydrogenase / enoyl-CoA hydratase / 3-hydroxybutyryl-CoA epimerase / enoyl-CoA isomerase: Entas_4232.
(7) (S)-3-Hydroxytetradecanoyl-CoA <=> 3-Oxotetradecanoyl-CoA. (S)-3-Hydroxytetradecanoyl-CoA + NAD+ <=> 3-Oxotetradecanoyl-CoA + NADH (R04739, EC 1.1.1.35). Catalysed by 3-hydroxyacyl-CoA dehydrogenase / enoyl-CoA hydratase / 3-hydroxybutyryl-CoA epimerase: Entas_3054; 3-hydroxyacyl-CoA dehydrogenase / enoyl-CoA hydratase / 3-hydroxybutyryl-CoA epimerase / enoyl-CoA isomerase: Entas_4232.
(8) 3-Oxotetradecanoyl-CoA <=> Lauroyl-CoA + Acetyl-CoA. Lauroyl-CoA + Acetyl-CoA <=> CoA + 3-Oxotetradecanoyl-CoA (R03858, EC 2.3.1.16). Catalysed by acetyl-CoA acyltransferase: Entas_3055, Entas_4233.
(9) Lauroyl-CoA <=> 2-trans-Dodecenoyl-CoA. Lauroyl-CoA + FAD <=> 2-trans-Dodecenoyl-CoA + FADH2 (R03857, EC 1.3.99.-). Catalysed by acyl-CoA dehydrogenase: Entas_0816.
(10) 2-trans-Dodecenoyl-CoA <=> (S)-3-Hydroxydodecanoyl-CoA. (S)-3-Hydroxydodecanoyl-CoA <=> 2-trans-Dodecenoyl-CoA + H2O (R04170, EC 4.2.1.17). Catalysed by enoyl-CoA hydratase: Entas_2031; 3-hydroxyacyl-CoA dehydrogenase / enoyl-CoA hydratase / 3-hydroxybutyryl-CoA epimerase: Entas_3054; 3-hydroxyacyl-CoA dehydrogenase / enoyl-CoA hydratase / 3-hydroxybutyryl-CoA epimerase / enoyl-CoA isomerase: Entas_4232.
(11) (S)-3-Hydroxydodecanoyl-CoA <=> 3-Oxododecanoyl-CoA. (S)-3-Hydroxydodecanoyl-CoA + NAD+ <=> 3-Oxododecanoyl-CoA + NADH + H+ (R04741, EC 1.1.1.35). Catalysed by 3-hydroxyacyl-CoA dehydrogenase / enoyl-CoA hydratase / 3-hydroxybutyryl-CoA epimerase: Entas_3054; 3-hydroxyacyl-CoA dehydrogenase / enoyl-CoA hydratase / 3-hydroxybutyryl-CoA epimerase / enoyl-CoA isomerase: Entas_4232.
(12) 3-Oxododecanoyl-CoA <=> Decanoyl-CoA + Acetyl-CoA. Decanoyl-CoA + Acetyl-CoA <=> CoA + 3-Oxododecanoyl-CoA (R04742, EC 2.3.1.16). Catalysed by acetyl-CoA acyltransferase: Entas_3055, Entas_4233.
(13) Decanoyl-CoA <=> trans-Dec-2-enoyl-CoA. Decanoyl-CoA + FAD <=> trans-Dec-2-enoyl-CoA + FADH2 (R04754, EC 1.3.99.-). Catalysed by acyl-CoA dehydrogenase: Entas_0816.
(14) trans-Dec-2-enoyl-CoA <=> (S)-Hydroxydecanoyl-CoA. (S)-Hydroxydecanoyl-CoA <=> trans-Dec-2-enoyl-CoA + H2O (R04744, EC 4.2.1.17). Catalysed by enoyl-CoA hydratase: Entas_2031; 3-hydroxyacyl-CoA dehydrogenase / enoyl-CoA hydratase / 3-hydroxybutyryl-CoA epimerase: Entas_3054; 3-hydroxyacyl-CoA dehydrogenase / enoyl-CoA hydratase / 3-hydroxybutyryl-CoA epimerase / enoyl-CoA isomerase: Entas_4232.
(15) (S)-Hydroxydecanoyl-CoA <=> 3-Oxodecanoyl-CoA. Reaction R04743. No gene is listed for this step.
(16) 3-Oxodecanoyl-CoA <=> Octanoyl-CoA + Acetyl-CoA. Octanoyl-CoA + Acetyl-CoA <=> CoA + 3-Oxodecanoyl-CoA (R03778, EC 2.3.1.16). Catalysed by acetyl-CoA acyltransferase: Entas_3055, Entas_4233.
(17) Octanoyl-CoA <=> trans-Oct-2-enoyl-CoA. Octanoyl-CoA + FAD <=> trans-Oct-2-enoyl-CoA + FADH2 (R03777, EC 1.3.99.-). Catalysed by acyl-CoA dehydrogenase: Entas_0816.
(18) trans-Oct-2-enoyl-CoA <=> (S)-3-Hydroxyoctanoyl-CoA. (S)-3-Hydroxyoctanoyl-CoA <=> trans-Oct-2-enoyl-CoA + H2O (R04746, EC 4.2.1.17). Catalysed by enoyl-CoA hydratase: Entas_2031; 3-hydroxyacyl-CoA dehydrogenase / enoyl-CoA hydratase / 3-hydroxybutyryl-CoA epimerase: Entas_3054; 3-hydroxyacyl-CoA dehydrogenase / enoyl-CoA hydratase / 3-hydroxybutyryl-CoA epimerase / enoyl-CoA isomerase: Entas_4232.
(19) (S)-3-Hydroxyoctanoyl-CoA <=> 3-Oxooctanoyl-CoA. (S)-3-Hydroxyoctanoyl-CoA + NAD+ <=> 3-Oxooctanoyl-CoA + NADH + H+ (R04745, EC 1.1.1.35). Catalysed by 3-hydroxyacyl-CoA dehydrogenase / enoyl-CoA hydratase / 3-hydroxybutyryl-CoA epimerase: Entas_3054; 3-hydroxyacyl-CoA dehydrogenase / enoyl-CoA hydratase / 3-hydroxybutyryl-CoA epimerase / enoyl-CoA isomerase: Entas_4232.
(20) 3-Oxooctanoyl-CoA <=> Hexanoyl-CoA + Acetyl-CoA. Hexanoyl-CoA + Acetyl-CoA <=> CoA + 3-Oxooctanoyl-CoA (R04747, EC 2.3.1.16). Catalysed by acetyl-CoA acyltransferase: Entas_3055, Entas_4233.
(21) Hexanoyl-CoA <=> trans-Hex-2-enoyl-CoA. Hexanoyl-CoA + FAD <=> trans-Hex-2-enoyl-CoA + FADH2 (R04751, EC 1.3.99.-). Catalysed by acyl-CoA dehydrogenase: Entas_0816.
(22) trans-Hex-2-enoyl-CoA <=> (S)-Hydroxyhexanoyl-CoA. (S)-Hydroxyhexanoyl-CoA <=> trans-Hex-2-enoyl-CoA + H2O (R04749, EC 4.2.1.17). Catalysed by enoyl-CoA hydratase: Entas_2031; 3-hydroxyacyl-CoA dehydrogenase / enoyl-CoA hydratase / 3-hydroxybutyryl-CoA epimerase: Entas_3054; 3-hydroxyacyl-CoA dehydrogenase / enoyl-CoA hydratase / 3-hydroxybutyryl-CoA epimerase / enoyl-CoA isomerase: Entas_4232.
(23) (S)-Hydroxyhexanoyl-CoA <=> 3-Oxohexanoyl-CoA. (S)-Hydroxyhexanoyl-CoA + NAD+ <=> 3-Oxohexanoyl-CoA + NADH + H+ (R04748, EC 1.1.1.35). Catalysed by 3-hydroxyacyl-CoA dehydrogenase / enoyl-CoA hydratase / 3-hydroxybutyryl-CoA epimerase: Entas_3054; 3-hydroxyacyl-CoA dehydrogenase / enoyl-CoA hydratase / 3-hydroxybutyryl-CoA epimerase / enoyl-CoA isomerase: Entas_4232.
(24) 3-Oxohexanoyl-CoA <=> Butanoyl-CoA + Acetyl-CoA. Acetyl-CoA + Butanoyl-CoA <=> CoA + 3-Oxohexanoyl-CoA (R01177, EC 2.3.1.16, 2.3.1.9). Catalysed by acetyl-CoA C-acetyltransferase: Entas_3549; acetyl-CoA acyltransferase: Entas_3055, Entas_4233.
(25) Butanoyl-CoA <=> Crotonoyl-CoA. Butanoyl-CoA + FAD <=> FADH2 + Crotonoyl-CoA (R01175, EC 1.3.99.-). Catalysed by acyl-CoA dehydrogenase: Entas_0816.
(26) Crotonoyl-CoA <=> (S)-3-Hydroxybutanoyl-CoA. (S)-3-Hydroxybutanoyl-CoA <=> Crotonoyl-CoA + H2O (R03026, EC 4.2.1.17). Catalysed by enoyl-CoA hydratase: Entas_2031; 3-hydroxyacyl-CoA dehydrogenase / enoyl-CoA hydratase / 3-hydroxybutyryl-CoA epimerase: Entas_3054; 3-hydroxyacyl-CoA dehydrogenase / enoyl-CoA hydratase / 3-hydroxybutyryl-CoA epimerase / enoyl-CoA isomerase: Entas_4232.
(27) (S)-3-Hydroxybutanoyl-CoA <=> Acetoacetyl-CoA. (S)-3-Hydroxybutanoyl-CoA + NAD+ <=> Acetoacetyl-CoA + NADH + H+ (R01975, EC 1.1.1.35). Catalysed by 3-hydroxyacyl-CoA dehydrogenase / enoyl-CoA hydratase / 3-hydroxybutyryl-CoA epimerase: Entas_3054; 3-hydroxyacyl-CoA dehydrogenase / enoyl-CoA hydratase / 3-hydroxybutyryl-CoA epimerase / enoyl-CoA isomerase: Entas_4232.
(28) Acetoacetyl-CoA <=> Acetyl-CoA. 2 Acetyl-CoA <=> CoA + Acetoacetyl-CoA (R00238, EC 2.3.1.16, 2.3.1.9). Catalysed by acetyl-CoA C-acetyltransferase: Entas_3549; acetyl-CoA acyltransferase: Entas_3055, Entas_4233.

[Tetrahydrofolate biosynthesis, GTP => THF (module M00126, complete in this genome)]
(1) GTP <=> Formamidopyrimidine nucleoside triphosphate. GTP + H2O <=> Formamidopyrimidine nucleoside triphosphate (R00428, EC 3.5.4.16). Catalysed by GTP cyclohydrolase IA: Entas_2920.
(2) Formamidopyrimidine nucleoside triphosphate <=> 2,5-Diaminopyrimidine nucleoside triphosphate. Formamidopyrimidine nucleoside triphosphate + H2O <=> 2,5-Diaminopyrimidine nucleoside triphosphate + Formate (R05046, EC 3.5.4.16). Catalysed by GTP cyclohydrolase IA: Entas_2920.
(3) 2,5-Diaminopyrimidine nucleoside triphosphate <=> 2,5-Diamino-6-(5'-triphosphoryl-3',4'-trihydroxy-2'-oxopentyl)-amino-4-oxopyrimidine (R05048, EC 3.5.4.16). Catalysed by GTP cyclohydrolase IA: Entas_2920.
(4) 2,5-Diamino-6-(5'-triphosphoryl-3',4'-trihydroxy-2'-oxopentyl)-amino-4-oxopyrimidine <=> 7,8-Dihydroneopterin 3'-triphosphate. 7,8-Dihydroneopterin 3'-triphosphate + H2O <=> 2,5-Diamino-6-(5'-triphosphoryl-3',4'-trihydroxy-2'-oxopentyl)-amino-4-oxopyrimidine (R04639, EC 3.5.4.16). Catalysed by GTP cyclohydrolase IA: Entas_2920.
(5) 7,8-Dihydroneopterin 3'-triphosphate <=> Dihydroneopterin phosphate. 7,8-Dihydroneopterin 3'-triphosphate + H2O <=> Dihydroneopterin phosphate + Diphosphate (R04638, EC 3.6.1.67). Catalysed by dihydroneopterin triphosphate diphosphatase: Entas_2571.
(6) Dihydroneopterin phosphate <=> 7,8-Dihydroneopterin. Reaction R04621. No gene is listed for this step.
* Alternative to steps 5-6: 7,8-Dihydroneopterin 3'-triphosphate <=> 7,8-Dihydroneopterin. 7,8-Dihydroneopterin 3'-triphosphate + 3 H2O <=> 7,8-Dihydroneopterin + 3 Orthophosphate (R04620, EC 3.1.3.1). Catalysed by alkaline phosphatase: Entas_0882.
(7) 7,8-Dihydroneopterin <=> 6-(Hydroxymethyl)-7,8-dihydropterin. 7,8-Dihydroneopterin <=> Glycolaldehyde + 6-(Hydroxymethyl)-7,8-dihydropterin (R03504, EC 4.1.2.25). Catalysed by 7,8-dihydroneopterin aldolase/epimerase/oxygenase: Entas_3732.
(8) 6-(Hydroxymethyl)-7,8-dihydropterin <=> 6-Hydroxymethyl-7,8-dihydropterin diphosphate. ATP + 6-(Hydroxymethyl)-7,8-dihydropterin <=> AMP + 6-Hydroxymethyl-7,8-dihydropterin diphosphate (R03503, EC 2.7.6.3). Catalysed by 2-amino-4-hydroxy-6-hydroxymethyldihydropteridine diphosphokinase: Entas_0736.
(9) From the product of step 7: 6-(Hydroxymethyl)-7,8-dihydropterin <=> Dihydropteroate. 6-(Hydroxymethyl)-7,8-dihydropterin + 4-Aminobenzoate <=> Dihydropteroate + H2O (R03066, EC 2.5.1.15). Catalysed by dihydropteroate synthase: Entas_3862.
(10) From the product of step 8: 6-Hydroxymethyl-7,8-dihydropterin diphosphate <=> Dihydropteroate. 6-Hydroxymethyl-7,8-dihydropterin diphosphate + 4-Aminobenzoate <=> Diphosphate + Dihydropteroate (R03067, EC 2.5.1.15). Catalysed by dihydropteroate synthase: Entas_3862.
(11) Dihydropteroate <=> Dihydrofolate. ATP + Dihydropteroate + L-Glutamate <=> ADP + Orthophosphate + Dihydrofolate (R02237, EC 6.3.2.12, 6.3.2.17). Catalysed by dihydrofolate synthase / folylpolyglutamate synthase: Entas_3036.
(12) Dihydrofolate <=> Tetrahydrofolate. Tetrahydrofolate + NAD+ <=> Dihydrofolate + NADH + H+ (R00936, EC 1.5.1.3). Catalysed by dihydrofolate reductase: Entas_0650; dihydromonapterin reductase / dihydrofolate reductase: Entas_1862. Alternatively: Tetrahydrofolate + NADP+ <=> Dihydrofolate + NADPH + H+ (R00939, EC 1.5.1.3). Catalysed by dihydrofolate reductase: Entas_0650; dihydromonapterin reductase / dihydrofolate reductase: Entas_1862.

[Citrate cycle (TCA cycle, Krebs cycle) (module M00009, complete in this genome)]
(1) Acetyl-CoA + Oxaloacetate <=> Citrate. Citrate + CoA <=> Acetyl-CoA + H2O + Oxaloacetate (R00351, EC 2.3.3.1). Catalysed by citrate synthase: Entas_1199.
(2) Citrate <=> Isocitrate. Citrate <=> cis-Aconitate + H2O (R01325, EC 4.2.1.3). Catalysed by aconitate hydratase: Entas_2363; aconitate hydratase 2 / 2-methylisocitrate dehydratase: Entas_0720. Then: Isocitrate <=> cis-Aconitate + H2O (R01900, EC 4.2.1.3). Catalysed by aconitate hydratase: Entas_2363; aconitate hydratase 2 / 2-methylisocitrate dehydratase: Entas_0720. Alternatively: Citrate <=> Isocitrate (R01324, EC 4.2.1.3). Catalysed by aconitate hydratase: Entas_2363; aconitate hydratase 2 / 2-methylisocitrate dehydratase: Entas_0720.
(3) Isocitrate <=> 2-Oxoglutarate. Isocitrate + NADP+ <=> Oxalosuccinate + NADPH + H+ (R01899, EC 1.1.1.42). Catalysed by isocitrate dehydrogenase: Entas_1670. Then: Oxalosuccinate <=> 2-Oxoglutarate + CO2 (R00268, EC 1.1.1.42). Catalysed by isocitrate dehydrogenase: Entas_1670. Alternatively: Isocitrate + NADP+ <=> 2-Oxoglutarate + CO2 + NADPH + H+ (R00267, EC 1.1.1.42). Catalysed by isocitrate dehydrogenase: Entas_1670.
(4) 2-Oxoglutarate + Enzyme N6-(lipoyl)lysine => [Dihydrolipoyllysine-residue succinyltransferase] S-succinyldihydrolipoyllysine. 2-Oxoglutarate + Thiamin diphosphate <=> 3-Carboxy-1-hydroxypropyl-ThPP + CO2 (R00621, EC 1.2.4.2). Catalysed by 2-oxoglutarate dehydrogenase E1 component: Entas_1204. Then: 3-Carboxy-1-hydroxypropyl-ThPP + Enzyme N6-(lipoyl)lysine <=> [Dihydrolipoyllysine-residue succinyltransferase] S-succinyldihydrolipoyllysine + Thiamin diphosphate (R03316, EC 1.2.4.2). Catalysed by 2-oxoglutarate dehydrogenase E1 component: Entas_1204. Alternatively: 2-Oxoglutarate + Enzyme N6-(lipoyl)lysine <=> [Dihydrolipoyllysine-residue succinyltransferase] S-succinyldihydrolipoyllysine + CO2 (R01700, EC 1.2.4.2). Catalysed by 2-oxoglutarate dehydrogenase E1 component: Entas_1204.
(5) [Dihydrolipoyllysine-residue succinyltransferase] S-succinyldihydrolipoyllysine => Succinyl-CoA + Enzyme N6-(dihydrolipoyl)lysine. Succinyl-CoA + Enzyme N6-(dihydrolipoyl)lysine <=> CoA + [Dihydrolipoyllysine-residue succinyltransferase] S-succinyldihydrolipoyllysine (R02570, EC 2.3.1.61). Catalysed by 2-oxoglutarate dehydrogenase E2 component (dihydrolipoamide succinyltransferase): Entas_1205.
(6) Enzyme N6-(dihydrolipoyl)lysine <=> Enzyme N6-(lipoyl)lysine. Enzyme N6-(dihydrolipoyl)lysine + NAD+ <=> Enzyme N6-(lipoyl)lysine + NADH + H+ (R07618, EC 1.8.1.4). Catalysed by dihydrolipoyl dehydrogenase: Entas_0716.
(7) Succinyl-CoA <=> Succinate. ATP + Succinate + CoA <=> ADP + Orthophosphate + Succinyl-CoA (R00405, EC 6.2.1.5). Catalysed by succinyl-CoA synthetase alpha subunit: Entas_1207; succinyl-CoA synthetase beta subunit: Entas_1206.
(8) Succinate <=> Fumarate. Quinone + Succinate <=> Hydroquinone + Fumarate (R02164, EC 1.3.5.1). Catalysed by succinate dehydrogenase flavoprotein subunit: Entas_1202; succinate dehydrogenase iron-sulfur subunit: Entas_1203; succinate dehydrogenase cytochrome b subunit: Entas_1200; succinate dehydrogenase membrane anchor subunit: Entas_1201; succinate dehydrogenase flavoprotein subunit: Entas_0378; succinate dehydrogenase iron-sulfur subunit: Entas_0377; succinate dehydrogenase subunit C: Entas_0376; succinate dehydrogenase subunit D: Entas_0375.
(9) Fumarate <=> (S)-Malate. (S)-Malate <=> Fumarate + H2O (R01082, EC 4.2.1.2). Catalysed by fumarate hydratase D: Entas_1793; fumarate hydratase, class I: Entas_1854, Entas_2766; fumarate hydratase, class II: Entas_1855.
(10) (S)-Malate <=> Oxaloacetate. (S)-Malate + NAD+ <=> Oxaloacetate + NADH + H+ (R00342, EC 1.1.1.37). Catalysed by malate dehydrogenase: Entas_3923. Alternatively: (S)-Malate + Quinone <=> Oxaloacetate + Hydroquinone (R00361, EC 1.1.5.4). Catalysed by malate dehydrogenase (quinone): Entas_2958.

[De novo purine biosynthesis, PRPP + glutamine => IMP (module M00048, complete in this genome)]
(1) 5-Phospho-alpha-D-ribose 1-diphosphate + L-Glutamine <=> 5-Phosphoribosylamine. 5-Phosphoribosylamine + Diphosphate + L-Glutamate <=> L-Glutamine + 5-Phospho-alpha-D-ribose 1-diphosphate + H2O (R01072, EC 2.4.2.14). Catalysed by amidophosphoribosyltransferase: Entas_3033.
(2) 5-Phosphoribosylamine <=> 5'-Phosphoribosylglycinamide. ATP + 5-Phosphoribosylamine + Glycine <=> ADP + Orthophosphate + 5'-Phosphoribosylglycinamide (R04144, EC 6.3.4.13). Catalysed by phosphoribosylamine---glycine ligase: Entas_0237.
(3) 5'-Phosphoribosylglycinamide <=> 5'-Phosphoribosyl-N-formylglycinamide. 10-Formyltetrahydrofolate + 5'-Phosphoribosylglycinamide <=> Tetrahydrofolate + 5'-Phosphoribosyl-N-formylglycinamide (R04325, EC 2.1.2.2). Catalysed by phosphoribosylglycinamide formyltransferase 1: Entas_3204. Alternatively: Formate + ATP + 5'-Phosphoribosylglycinamide <=> ADP + Orthophosphate + 5'-Phosphoribosyl-N-formylglycinamide (R06974, EC 6.3.1.21). Catalysed by phosphoribosylglycinamide formyltransferase 2: Entas_2556.
(4) 5'-Phosphoribosyl-N-formylglycinamide <=> 2-(Formamido)-N1-(5'-phosphoribosyl)acetamidine. ATP + 5'-Phosphoribosyl-N-formylglycinamide + L-Glutamine + H2O <=> ADP + Orthophosphate + 2-(Formamido)-N1-(5'-phosphoribosyl)acetamidine + L-Glutamate (R04463, EC 6.3.5.3). Catalysed by phosphoribosylformylglycinamidine synthase: Entas_3271.
(5) 2-(Formamido)-N1-(5'-phosphoribosyl)acetamidine <=> Aminoimidazole ribotide. ATP + 2-(Formamido)-N1-(5'-phosphoribosyl)acetamidine <=> ADP + Orthophosphate + Aminoimidazole ribotide (R04208, EC 6.3.3.1). Catalysed by phosphoribosylformylglycinamidine cyclo-ligase: Entas_3203.
(6) Aminoimidazole ribotide <=> 5-Carboxyamino-1-(5-phospho-D-ribosyl)imidazole. ATP + Aminoimidazole ribotide + HCO3- <=> ADP + Orthophosphate + 5-Carboxyamino-1-(5-phospho-D-ribosyl)imidazole (R07404, EC 6.3.4.18). Catalysed by 5-(carboxyamino)imidazole ribonucleotide synthase: Entas_1009.
(7) 5-Carboxyamino-1-(5-phospho-D-ribosyl)imidazole <=> 1-(5-Phospho-D-ribosyl)-5-amino-4-imidazolecarboxylate (R07405, EC 5.4.99.18). Catalysed by 5-(carboxyamino)imidazole ribonucleotide mutase: Entas_1010.
(8) 1-(5-Phospho-D-ribosyl)-5-amino-4-imidazolecarboxylate <=> 1-(5'-Phosphoribosyl)-5-amino-4-(N-succinocarboxamide)-imidazole. ATP + 1-(5-Phospho-D-ribosyl)-5-amino-4-imidazolecarboxylate + L-Aspartate <=> ADP + Orthophosphate + 1-(5'-Phosphoribosyl)-5-amino-4-(N-succinocarboxamide)-imidazole (R04591, EC 6.3.2.6). Catalysed by phosphoribosylaminoimidazole-succinocarboxamide synthase: Entas_3185.
